One subsystem of AGORA2 Acinetobacter lwoffii WJ10621, a genome-scale metabolic model of Acinetobacter lwoffii WJ10621, version 2.01: 56 reactions and 39 genes.

reaction | equation | compartment | EC | gene rule | PMID
Adenylate Kinase | AMP + ATP <-> 2 ADP | cytosol | 2.7.4.3 | 1046625.3.2030_17.peg | -
Adentylate Kinase (GTP) | AMP + GTP <-> ADP + GDP | cytosol | 2.7.4.10, 2.7.4.4 | 1046625.3.2030_17.peg | -
Adenylate Cyclase | ATP -> 3,5-cyclic AMP(1-) + Diphosphate | cytosol | 4.6.1.1 | (g.23426.CDS.604 or g.23426.CDS.443 or g.23426.CDS.530) or (g.23426.CDS.604 or g.23426.CDS.443 or g.23426.CDS.530) | -
3, 5-Cyclic-Nucleotide Phosphodiesterase | 3,5-cyclic AMP(1-) + H2O -> AMP + H+ | cytosol | 3.1.4.17, 3.1.4.53 | g.23426.CDS.1785 or g.23426.CDS.2541 | -
Adenosine Kinase | Adenosine + ATP -> ADP + AMP + H+ | cytosol | 2.7.1.20, 2.7.1.74 | g.23426.CDS.1181 or g.23426.CDS.1475 or g.23426.CDS.1310 or g.23426.CDS.1428 | -
ADPribose Diphosphatase | ADPribose + H2O -> AMP + 2 H+ + alpha-D-Ribose 5-phosphate | cytosol | 3.6.1.13 | g.23426.CDS.1835 | -
Adenylosuccinate Synthase | L-aspartate + GTP + IMP -> N6-(1,2-Dicarboxyethyl)-AMP + GDP + 2 H+ + phosphate | cytosol | 6.3.4.4 | 1046625.3.1030.peg | -
Ap4A hydrolase | P(1),P(4)-bis(5-adenosyl) tetraphosphate(4-) + H2O -> 2 ADP + 2 H+ | cytosol | 3.6.1.41 | g.23426.CDS.2934 | -
3, 5-Bisphosphate Nucleotidase | H2O + adenosine 3,5-bismonophosphate(4-) -> AMP + phosphate | cytosol | 3.1.3.7, 3.1.3.97 | g.23426.CDS.340 | -
Cytidylate Kinase (CMP) | ATP + CMP <-> ADP + CDP | cytosol | 2.7.4.14, 2.7.4.25 | g.23426.CDS.802 | -
adenylate kinase (CTP) | AMP + CTP <-> ADP + CDP | cytosol | - | 1046625.3.2030_17.peg | -
Nucleoside-Diphosphate Kinase (ATP:CDP) | ATP + CDP <-> ADP + CTP | cytosol | 2.7.4.6 | g.23426.CDS.2085 | -
dCTP deaminase | CTP + H2O + H+ -> Ammonium + UTP | cytosol | 3.5.4.13 | g.23426.CDS.2424 | -
CTP Synthase (NH3) | ATP + Ammonium + UTP -> ADP + CTP + 2 H+ + phosphate | cytosol | 6.3.4.2 | g.23426.CDS.539 or g.23426.CDS.0 | -
Nucleoside-Diphosphate Kinase (ATP:UDP) | ATP + UDP <-> ADP + UTP | cytosol | 2.7.4.6 | 1046625.3.2184_16.peg | -
Uridine triphosphate:AMP phosphotransferase | AMP + UTP <-> ADP + UDP | cytosol | 2.7.4.10 | 1046625.3.2030_17.peg | -
Ribonucleoside-Diphosphate Reductase (CDP) | CDP + Reduced thioredoxin -> dCDP + H2O + Oxidized thioredoxin | cytosol | 1.17.4.1 | g.23426.CDS.2310 or g.23426.CDS.2233 | -
adenylate kinase (dCTP) | AMP + dCTP <-> ADP + dCDP | cytosol | - | 1046625.3.2030_17.peg | -
Cytidylate Kinase (dCMP) | ATP + dCMP <-> ADP + dCDP | cytosol | 2.7.4.13, 2.7.4.14, 2.7.4.25 | g.23426.CDS.802 | -
Nucleoside-Diphosphate Kinase (ATP:dCDP) | ATP + dCDP <-> ADP + dCTP | cytosol | 2.7.4.6 | g.23426.CDS.2085 | -
dCTP deaminase | dCTP + H2O + H+ -> dUTP + Ammonium | cytosol | 3.5.4.13 | g.23426.CDS.2424 | -
adenylate kinase (dUTP) | AMP + dUTP <-> ADP + dUDP | cytosol | - | 1046625.3.2030_17.peg | -
Nucleoside-Diphosphate Kinase (ATP:dUDP) | ATP + dUDP <-> ADP + dUTP | cytosol | 2.7.4.6 | g.23426.CDS.2085 | -
ATP:dUMP Phosphotransferase | ATP + dUMP <-> ADP + dUDP | cytosol | 3.2.1.18 | g.23426.CDS.494 or g.23426.CDS.2401 | -
Deoxyadenosine Deaminase | 2-deoxyadenosine + H2O + H+ -> Deoxyinosine + Ammonium | cytosol | 3.5.4.4 | g.23426.CDS.1333 | -
Deoxyguanylate Kinase (dGMP:ATP) | ATP + dGMP <-> ADP + dGDP | cytosol | 2.7.4.12, 2.7.4.13, 2.7.4.8 | g.23426.CDS.2401 or g.23426.CDS.2401 | -
adenylate kinase (dGTP) | AMP + dGTP <-> ADP + dGDP | cytosol | - | 1046625.3.2030_17.peg | -
Nucleoside-Diphosphate Kinase (ATP:dGDP) | ATP + dGDP <-> ADP + dGTP | cytosol | 2.7.4.6 | g.23426.CDS.2085 | -
Nucleoside triphosphate tripolyhydrolase | dGTP + H2O -> Deoxyguanosine + triphosphate(5-) | cytosol | 3.1.5.1 | g.23426.CDS.727 | -
adenylate kinase (Inorganic triphosphate) | AMP + triphosphate(5-) <-> ADP + Diphosphate | cytosol | 2.7.4.3 | g.23426.CDS.2331 | -
Deoxyuridine Phosphorylase | Deoxyuridine + phosphate <-> 2-Deoxy-D-ribose 1-phosphate + uracil | cytosol | 2.4.2.1, 2.4.2.2, 2.4.2.3, 2.4.2.4 | g.23426.CDS.2942 | -
IMP Dehydrogenase | H2O + IMP + NAD+ -> H+ + NADH + Xanthosine 5-phosphate | cytosol | 1.1.1.205 | 1046625.3.2311_19.peg or 1046625.3.2887_19.peg | -
GMP Synthase | ATP + L-glutamine + H2O + Xanthosine 5-phosphate -> AMP + L-glutamate + GMP + 2 H+ + Diphosphate | cytosol | 6.3.5.2 | 1046625.3.517_17.peg | -
Guanylate Kinase (GMP:ATP) | ATP + GMP <-> ADP + GDP | cytosol | 2.7.4.8 | g.23426.CDS.2401 or g.23426.CDS.2401 | -
guanylate kinase (GMPdATP) | dATP + GMP <-> dADP + GDP | cytosol | 2.7.4.8 | g.23426.CDS.2401 | -
adenylate kinase (dATP) | AMP + dATP <-> ADP + dADP | cytosol | - | 1046625.3.2030_17.peg | -
Nucleoside-Diphosphate Kinase (ATP:dADP) | ATP + dADP <-> ADP + dATP | cytosol | 2.7.4.6 | g.23426.CDS.2085 | -
ATP:AMP Phosphotransferase Ec:2.7.4.11 | ATP + dAMP(2-) <-> ADP + dADP | cytosol | 2.7.4.11 | g.23426.CDS.2331 | -
Nucleoside-Diphosphate Kinase (ATP:GDP) | ATP + GDP <-> ADP + GTP | cytosol | 2.7.4.6 | g.23426.CDS.2085 | -
3, 5-Cyclic-Nucleotide Phosphodiesterase | 3,5-cyclic GMP(1-) + H2O -> GMP + H+ | cytosol | 3.1.4.17, 3.1.4.35 | g.23426.CDS.1785 or g.23426.CDS.2541 | -
guanosine-3,5-bis(diphosphate) 3-diphosphatase | H2O + Guanosine 3,5-bis(diphosphate) -> GDP + Diphosphate | cytosol | 3.1.7.2 | g.23426.CDS.2371 | -
Purine-Nucleoside Phosphorylase (Adenosine) | Adenosine + phosphate <-> Adenine + alpha-D-Ribose 1-phosphate | cytosol | 2.4.2.1 | g.23426.CDS.2942 | -
Purine-Nucleoside Phosphorylase (Xanthosine) | phosphate + xanthosine <-> alpha-D-Ribose 1-phosphate + Xanthine | cytosol | 2.4.2.-, 2.4.2.1 | g.23426.CDS.2942 | -
Ribonucleoside-Diphosphate Reductase (ADP) | ADP + Reduced thioredoxin -> dADP + H2O + Oxidized thioredoxin | cytosol | 1.17.4.1 | g.23426.CDS.2310 or g.23426.CDS.2233 | -
Ribonucleoside-Diphosphate Reductase (GDP) | GDP + Reduced thioredoxin -> dGDP + H2O + Oxidized thioredoxin | cytosol | 1.17.4.1 | g.23426.CDS.2310 or g.23426.CDS.2233 | -
Ribonucleoside-Diphosphate Reductase (UDP) | Reduced thioredoxin + UDP -> dUDP + H2O + Oxidized thioredoxin | cytosol | 1.17.4.1 | g.23426.CDS.2310 or g.23426.CDS.2233 | -
Sulfate Adenylyltransferase | ATP + H+ + sulfate -> 5-adenylyl sulfate(2-) + Diphosphate | cytosol | 2.7.7.4 | 1046625.3.1996_10.peg or 1046625.3.1997_9.peg | -
Adenylyl-Sulfate Kinase | 5-adenylyl sulfate(2-) + ATP -> ADP + H+ + Phosphoadenosine phosphosulfate | cytosol | 2.7.1.25 | 1046625.3.1997_9.peg | -
Thymidylate Synthase | dUMP + 5,10-Methylenetetrahydrofolate -> 7,8-Dihydrofolate + dTMP | cytosol | 2.1.1.45 | 1046625.3.1451_20.peg | -
DTMP Kinase | ATP + dTMP -> ADP + dTDP | cytosol | 2.7.4.12, 2.7.4.13, 2.7.4.9 | g.23426.CDS.1046 or g.23426.CDS.336 | -
adenylate kinase (dTTP) | AMP + dTTP <-> ADP + dTDP | cytosol | - | 1046625.3.2030_17.peg | -
Nucleoside-Diphosphate Kinase (ATP:dTDP) | ATP + dTDP <-> ADP + dTTP | cytosol | 2.7.4.6 | g.23426.CDS.2085 | -
UMP Kinase | ATP + UMP <-> ADP + UDP | cytosol | 2.7.4.14, 2.7.4.22, 2.7.4.4 | 1046625.3.peg.843 | -
Guanosine Aminohydrolase | Guanosine + H2O + H+ <-> Ammonium + xanthosine | cytosol | 3.5.4.15 | g.23426.CDS.1497 | -
ITPcytidine 5-phosphotransferase | Cytidine + ITP(3-) -> CMP + H+ + IDP(3-) | cytosol | 2.7.4.14 | g.23426.CDS.802 | -
Nucleoside-Diphosphate Kinase (ATP:IDP) | ATP + IDP(3-) <-> ADP + ITP(3-) | cytosol | 2.7.4.6 | g.23426.CDS.2085 | -

Subsystem: Nucleotide interconversion